iECABU_c1320 (pascalaldo/bigg_models_data): Threonine and Lysine Metabolism
Organism: an organism or community that the file does not name
19 reactions and 19 genes.

reaction | equation | compartment | EC | gene rule | PMID
aspartate kinase | L-Aspartate + ATP <=> ADP + 4-Phospho-L-aspartate | cytosol | 2.7.2.4 | ECABU_c00010 or ECABU_c44470 or ECABU_c45470 | -
aspartate-semialdehyde dehydrogenase | Phosphate + L-Aspartate 4-semialdehyde + NADP+ <=> H+ + 4-Phospho-L-aspartate + NADPH | cytosol | 1.2.1.11 | ECABU_c38620 | -
L-allo-threonine dehydrogenase | L-Allo-threonine + NADP+ <=> L-2-Amino-3-oxobutanoate + H+ + NADPH | cytosol | 1.1.1.381 | ECABU_c17700 | -
L-2-amino-3-oxobutanoate decarboxylation (spontaneous) | L-2-Amino-3-oxobutanoate + H+ => CO2 + Aminoacetone | cytosol | 1.1.1.381 | none (spontaneous) | -
aminopropanol dehydrogenase reversible | Aminoacetone + H+ + NADH <=> 1-Aminopropan-2-ol + NAD+ | cytosol | 1.1.1.75, 2.3.1.37 | ECABU_c44570 | -
homoserine dehydrogenase (NADPH) | L-Homoserine + NADP+ <=> L-Aspartate 4-semialdehyde + H+ + NADPH | cytosol | 1.1.1.3 | ECABU_c44470 or ECABU_c00010 | -
dihydrodipicolinate synthase | L-Aspartate 4-semialdehyde + Pyruvate => H+ + 2,3-Dihydrodipicolinate + 2 H2O | cytosol | - | ECABU_c27900 | -
dihydrodipicolinate reductase (NADPH) | H+ + 2,3-Dihydrodipicolinate + NADPH => 2,3,4,5-Tetrahydrodipicolinate + NADP+ | cytosol | 1.3.1.26 | ECABU_c00340 | -
tetrahydrodipicolinate succinylase | Succinyl-CoA + 2,3,4,5-Tetrahydrodipicolinate + H2O => CoA + N-Succinyl-2-L-amino-6-oxoheptanedioate | cytosol | 2.3.1.117 | ECABU_c01780 | -
succinyldiaminopimelate transaminase | 2-Oxoglutarate + N-Succinyl-LL-2,6-diaminoheptanedioate <=> N-Succinyl-2-L-amino-6-oxoheptanedioate + L-Glutamate | cytosol | 2.6.1.17 | ECABU_c37830 | -
homoserine kinase | L-Homoserine + ATP => ADP + O-Phospho-L-homoserine + H+ | cytosol | 2.7.1.39 | ECABU_c00020 | -
threonine synthase | O-Phospho-L-homoserine + H2O => Phosphate + L-Threonine | cytosol | 4.2.3.1 | ECABU_c00030 | -
Threonine aldolase | L-Threonine => Glycine + Acetaldehyde | cytosol | - | ECABU_c28520 or ECABU_c09110 | -
phospho-L-threonine phosphatase (periplasmic) | L-Threonine O-3-phosphate + H2O => L-Threonine + Phosphate | periplasm | 3.1.3 | ECABU_c45970 | -
succinyl-diaminopimelate desuccinylase | N-Succinyl-LL-2,6-diaminoheptanedioate + H2O => LL-2,6-Diaminoheptanedioate + Succinate | cytosol | 3.5.1.18 | ECABU_c27830 | -
diaminopimelate epimerase | LL-2,6-Diaminoheptanedioate <=> meso-2,6-Diaminoheptanedioate | cytosol | 5.1.1.7 | ECABU_c42910 | -
diaminopimelate decarboxylase | H+ + meso-2,6-Diaminoheptanedioate => CO2 + L-Lysine | cytosol | 4.1.1.20 | ECABU_c31360 | -
lysine decarboxylase | H+ + L-Lysine => 1,5-Diaminopentane + CO2 | cytosol | 4.1.1.18 | ECABU_c01990 | -
L-allo-Threonine Aldolase | L-Allo-threonine => Glycine + Acetaldehyde | cytosol | - | ECABU_c28520 or ECABU_c09110 | -

Genes: ECABU_c44570, ECABU_c38620, ECABU_c00010, ECABU_c44470, ECABU_c45470, ECABU_c17700, ECABU_c31360, ECABU_c42910, ECABU_c00340, ECABU_c27900, ECABU_c00020, ECABU_c01990, ECABU_c45970, ECABU_c27830, ECABU_c37830, ECABU_c01780, ECABU_c28520, ECABU_c09110, ECABU_c00030